denitrification_NO_state (tracykuper/mimics): Propanoate metabolism
Organism: Pseudomonas aeruginosa UCBPP-PA14
3 reactions and 7 genes.

1. MMSAD3 (rxn00501), EC 1.2.1.18, 1.2.1.27
   NAD + CoA + 3-Oxopropanoate => NADH + CO2 + Acetyl-CoA  (default)
   Genes: mmsA or PA14_54620 or mmsA
   Note: *JAB 06/25/14 - reaction occurs according to Metacyc/Hayaishi61, but GPR is probably incorrect geq mmsA GPR at the moment (similar function)

2. Acetyl-CoA carboxylase (rxn00533), EC 6.4.1.2
   ATP + Acetyl-CoA + H2CO3 => ADP + Phosphate + H+ + Malonyl-CoA  (default)
   Genes: accA and accB and accC and accD

3. APATr (rxn00656), EC 2.6.1.18
   L-Alanine + 3-Oxopropanoate <=> Pyruvate + beta-Alanine  (default)
   Genes: aptA

Genes: mmsA, PA14_54620, accA, accB, accC, accD, aptA